A KEGG organism pathway
Organism: Serratia odorifera (Prokaryotes > Bacteria > Enterobacteria > Serratia) (part 1 of 2)
The steps and any description are KEGG's general ones. This genome's genes are matched to them by orthology.

Reaction sequence 1:
1) L-Glutamate => L-Glutamyl-tRNA(Glu). tRNA(Glu) + L-Glutamate + ATP <=> L-Glutamyl-tRNA(Glu) + Diphosphate + AMP (R05578, EC 6.1.1.17). Catalysed by glutamyl-tRNA synthetase: gltX (NCTC11214_03255).
2) L-Glutamyl-tRNA(Glu) => (S)-4-Amino-5-oxopentanoate. L-Glutamyl-tRNA(Glu) + NADPH + H+ <=> (S)-4-Amino-5-oxopentanoate + tRNA(Glu) + NADP+ (R04109, EC 1.2.1.70). Catalysed by glutamyl-tRNA reductase: hemA (NCTC11214_04047).
3) (S)-4-Amino-5-oxopentanoate => 5-Aminolevulinate. 5-Aminolevulinate <=> (S)-4-Amino-5-oxopentanoate (R02272, EC 5.4.3.8). Catalysed by glutamate-1-semialdehyde 2,1-aminomutase: hemL (NCTC11214_00743).
4) 5-Aminolevulinate => Porphobilinogen. 2 5-Aminolevulinate <=> Porphobilinogen + 2 H2O (R00036, EC 4.2.1.24). Catalysed by porphobilinogen synthase: hemB (NCTC11214_02235).
5) Porphobilinogen => Hydroxymethylbilane. 4 Porphobilinogen + H2O <=> Hydroxymethylbilane + 4 Ammonia (R00084, EC 2.5.1.61). Catalysed by hydroxymethylbilane synthase: hemC (NCTC11214_01937).
6) Hydroxymethylbilane => Uroporphyrinogen III. Hydroxymethylbilane <=> Uroporphyrinogen III + H2O (R03165, EC 4.2.1.75). Catalysed by uroporphyrinogen-III synthase: NCTC11214_01936.
7) Uroporphyrinogen III => Coproporphyrinogen III. Uroporphyrinogen III <=> Coproporphyrinogen III + 4 CO2 (R03197, EC 4.1.1.37). Catalysed by uroporphyrinogen decarboxylase: hemE (NCTC11214_02096).
8) Coproporphyrinogen III => Protoporphyrinogen IX. Coproporphyrinogen III + Oxygen <=> Protoporphyrinogen IX + 2 CO2 + 2 H2O (R03220, EC 1.3.3.3). Catalysed by coproporphyrinogen III oxidase: hemF_2 (NCTC11214_03199). Alternatively: Coproporphyrinogen III + 2 S-Adenosyl-L-methionine <=> Protoporphyrinogen IX + 2 CO2 + 2 L-Methionine + 2 5'-Deoxyadenosine (R06895, EC 1.3.98.3). Catalysed by oxygen-independent coproporphyrinogen III oxidase: hemN_2 (NCTC11214_01681).
9) Protoporphyrinogen IX => Protoporphyrin. Protoporphyrinogen IX + 3 Quinone <=> Protoporphyrin + 3 Hydroquinone (R09489, EC 1.3.5.3). Catalysed by menaquinone-dependent protoporphyrinogen oxidase: hemG (NCTC11214_02061).
10) Protoporphyrin => Heme. Protoporphyrin + Fe2+ <=> Heme + 2 H+ (R00310, EC 4.98.1.1). Catalysed by protoporphyrin/coproporphyrin ferrochelatase: hemH (NCTC11214_00347).

Reaction sequence 2:
1) Malonyl-[acyl-carrier protein] => Malonyl-[acp] methyl ester. S-Adenosyl-L-methionine + Malonyl-[acyl-carrier protein] <=> S-Adenosyl-L-homocysteine + Malonyl-[acp] methyl ester (R09543, EC 2.1.1.197). Catalysed by malonyl-CoA O-methyltransferase: bioC_3 (NCTC11214_05591).
2) Malonyl-[acp] methyl ester => 3-Ketoglutaryl-[acp] methyl ester. Malonyl-[acp] methyl ester + Malonyl-[acyl-carrier protein] <=> 3-Ketoglutaryl-[acp] methyl ester + CO2 + Acyl-carrier protein (R10115, EC 2.3.1.179, 2.3.1.41). Catalysed by 3-oxoacyl-[acyl-carrier-protein] synthase I: fabF_2 (NCTC11214_00600), fabB (NCTC11214_03311); 3-oxoacyl-[acyl-carrier-protein] synthase II: fabF_1 (NCTC11214_00597), fabF_3 (NCTC11214_04914), fabF_4 (NCTC11214_05074).
3) 3-Ketoglutaryl-[acp] methyl ester => 3-Hydroxyglutaryl-[acp] methyl ester. 3-Ketoglutaryl-[acp] methyl ester + NADPH + H+ <=> 3-Hydroxyglutaryl-[acp] methyl ester + NADP+ (R10116, EC 1.1.1.100). Catalysed by 3-oxoacyl-[acyl-carrier protein] reductase: fabG_1 (NCTC11214_00598), fabG_3 (NCTC11214_01870), fabG_4 (NCTC11214_02236), fabG_8 (NCTC11214_02926), fabG_14 (NCTC11214_04916).
4) 3-Hydroxyglutaryl-[acp] methyl ester => Enoylglutaryl-[acp] methyl ester. 3-Hydroxyglutaryl-[acp] methyl ester <=> Enoylglutaryl-[acp] methyl ester + H2O (R10117, EC 4.2.1.59). Catalysed by 3-hydroxyacyl-[acyl-carrier-protein] dehydratase: fabZ (NCTC11214_02863).
5) Enoylglutaryl-[acp] methyl ester => Glutaryl-[acp] methyl ester. Enoylglutaryl-[acp] methyl ester + NADPH + H+ <=> Glutaryl-[acp] methyl ester + NADP+ (R10118, EC 1.3.1.10). Catalysed by enoyl-[acyl-carrier protein] reductase I: fabI (NCTC11214_04259).
6) Glutaryl-[acp] methyl ester => 3-Ketopimeloyl-[acp] methyl ester. Glutaryl-[acp] methyl ester + Malonyl-[acyl-carrier protein] <=> 3-Ketopimeloyl-[acp] methyl ester + CO2 + Acyl-carrier protein (R10119, EC 2.3.1.179, 2.3.1.41). Catalysed by 3-oxoacyl-[acyl-carrier-protein] synthase I: fabF_2, fabB; 3-oxoacyl-[acyl-carrier-protein] synthase II: fabF_1, fabF_3, fabF_4.
7) 3-Ketopimeloyl-[acp] methyl ester => 3-Hydroxypimeloyl-[acp] methyl ester. 3-Ketopimeloyl-[acp] methyl ester + NADPH + H+ <=> 3-Hydroxypimeloyl-[acp] methyl ester + NADP+ (R10120, EC 1.1.1.100). Catalysed by 3-oxoacyl-[acyl-carrier protein] reductase: fabG_1, fabG_3, fabG_4, fabG_8, fabG_14.
8) 3-Hydroxypimeloyl-[acp] methyl ester => Enoylpimeloyl-[acp] methyl ester. 3-Hydroxypimeloyl-[acp] methyl ester <=> Enoylpimeloyl-[acp] methyl ester + H2O (R10121, EC 4.2.1.59). Catalysed by 3-hydroxyacyl-[acyl-carrier-protein] dehydratase: fabZ.
9) Enoylpimeloyl-[acp] methyl ester => Pimeloyl-[acyl-carrier protein] methyl ester. Enoylpimeloyl-[acp] methyl ester + NADPH + H+ <=> Pimeloyl-[acyl-carrier protein] methyl ester + NADP+ (R10122, EC 1.3.1.10). Catalysed by enoyl-[acyl-carrier protein] reductase I: fabI.
10) Pimeloyl-[acyl-carrier protein] methyl ester => Pimeloyl-[acyl-carrier protein]. Pimeloyl-[acyl-carrier protein] methyl ester + H2O <=> Pimeloyl-[acyl-carrier protein] + Methanol (R09725, EC 3.1.1.85). Catalysed by pimeloyl-[acyl-carrier protein] methyl ester esterase: bioH (NCTC11214_01389).

Reaction sequence 3:
1) GTP => 2,5-Diamino-6-(5-phospho-D-ribosylamino)pyrimidin-4(3H)-one. GTP + 4 H2O <=> Formate + 2,5-Diamino-6-(5-phospho-D-ribosylamino)pyrimidin-4(3H)-one + 2 Orthophosphate (R00425, EC 3.5.4.25). Catalysed by GTP cyclohydrolase II: ribA (NCTC11214_04227).
2) 2,5-Diamino-6-(5-phospho-D-ribosylamino)pyrimidin-4(3H)-one => 5-Amino-6-(5'-phosphoribosylamino)uracil. 2,5-Diamino-6-(5-phospho-D-ribosylamino)pyrimidin-4(3H)-one + H2O <=> 5-Amino-6-(5'-phosphoribosylamino)uracil + Ammonia (R03459, EC 3.5.4.26). Catalysed by diaminohydroxyphosphoribosylaminopyrimidine deaminase / 5-amino-6-(5-phosphoribosylamino)uracil reductase: ribD (NCTC11214_00431).
3) 5-Amino-6-(5'-phosphoribosylamino)uracil => 5-Amino-6-(5'-phospho-D-ribitylamino)uracil. 5-Amino-6-(5'-phospho-D-ribitylamino)uracil + NADP+ <=> 5-Amino-6-(5'-phosphoribosylamino)uracil + NADPH + H+ (R03458, EC 1.1.1.193). Catalysed by diaminohydroxyphosphoribosylaminopyrimidine deaminase / 5-amino-6-(5-phosphoribosylamino)uracil reductase: ribD.
4) 5-Amino-6-(5'-phospho-D-ribitylamino)uracil => 5-Amino-6-(1-D-ribitylamino)uracil. 5-Amino-6-(5'-phospho-D-ribitylamino)uracil + H2O <=> 5-Amino-6-(1-D-ribitylamino)uracil + Orthophosphate (R07280, EC 3.1.3.104). Catalysed by FMN hydrolase / 5-amino-6-(5-phospho-D-ribitylamino)uracil phosphatase: yfnB (NCTC11214_01949).
5) New starting compound: D-Ribulose 5-phosphate => L-3,4-Dihydroxybutan-2-one 4-phosphate. D-Ribulose 5-phosphate <=> L-3,4-Dihydroxybutan-2-one 4-phosphate + Formate (R07281, EC 4.1.99.12). Catalysed by 3,4-dihydroxy 2-butanone 4-phosphate synthase: ribB (NCTC11214_02401).
6) 5-Amino-6-(1-D-ribitylamino)uracil + L-3,4-Dihydroxybutan-2-one 4-phosphate => 6,7-Dimethyl-8-(D-ribityl)lumazine. 5-Amino-6-(1-D-ribitylamino)uracil + L-3,4-Dihydroxybutan-2-one 4-phosphate <=> 6,7-Dimethyl-8-(D-ribityl)lumazine + 2 H2O + Orthophosphate (R04457, EC 2.5.1.78). Catalysed by 6,7-dimethyl-8-ribityllumazine synthase: ribH (NCTC11214_00430).
7) 6,7-Dimethyl-8-(D-ribityl)lumazine => Riboflavin. 2 6,7-Dimethyl-8-(D-ribityl)lumazine <=> Riboflavin + 5-Amino-6-(1-D-ribitylamino)uracil (R00066, EC 2.5.1.9). Catalysed by riboflavin synthase: ribE (NCTC11214_04630).
8) Riboflavin => FMN. ATP + Riboflavin <=> ADP + FMN (R00549, EC 2.7.1.26). Catalysed by riboflavin kinase / FMN adenylyltransferase: ribF (NCTC11214_00833).
9) FMN => FAD. ATP + FMN <=> Diphosphate + FAD (R00161, EC 2.7.7.2). Catalysed by riboflavin kinase / FMN adenylyltransferase: ribF.

Reaction sequence 4:
1) Chorismate <=> Isochorismate (R01717, EC 5.4.4.2). Catalysed by menaquinone-specific isochorismate synthase: menF (NCTC11214_03402).
2) Isochorismate => 2-Succinyl-5-enolpyruvyl-6-hydroxy-3-cyclohexene-1-carboxylate. Isochorismate + 2-Oxoglutarate <=> 2-Succinyl-5-enolpyruvyl-6-hydroxy-3-cyclohexene-1-carboxylate + CO2 (R08165, EC 2.2.1.9). Catalysed by 2-succinyl-5-enolpyruvyl-6-hydroxy-3-cyclohexene-1-carboxylate synthase: menD (NCTC11214_03403).
3) 2-Succinyl-5-enolpyruvyl-6-hydroxy-3-cyclohexene-1-carboxylate => (1R,6R)-6-Hydroxy-2-succinylcyclohexa-2,4-diene-1-carboxylate. 2-Succinyl-5-enolpyruvyl-6-hydroxy-3-cyclohexene-1-carboxylate <=> (1R,6R)-6-Hydroxy-2-succinylcyclohexa-2,4-diene-1-carboxylate + Pyruvate (R08166, EC 4.2.99.20). Catalysed by 2-succinyl-6-hydroxy-2,4-cyclohexadiene-1-carboxylate synthase: menH (NCTC11214_03404).
4) (1R,6R)-6-Hydroxy-2-succinylcyclohexa-2,4-diene-1-carboxylate => 2-Succinylbenzoate. 2-Succinylbenzoate + H2O <=> (1R,6R)-6-Hydroxy-2-succinylcyclohexa-2,4-diene-1-carboxylate (R04031, EC 4.2.1.113). Catalysed by o-succinylbenzoate synthase: menC (NCTC11214_03406).
5) 2-Succinylbenzoate => 2-Succinylbenzoyl-CoA. ATP + 2-Succinylbenzoate + CoA <=> AMP + Diphosphate + 2-Succinylbenzoyl-CoA (R04030, EC 6.2.1.26). Catalysed by o-succinylbenzoate---CoA ligase: menE (NCTC11214_03407).
6) 2-Succinylbenzoyl-CoA => 1,4-Dihydroxy-2-naphthoyl-CoA. 2-Succinylbenzoyl-CoA <=> 1,4-Dihydroxy-2-naphthoyl-CoA + H2O (R07263, EC 4.1.3.36). Catalysed by naphthoate synthase: menB (NCTC11214_03405).
7) 1,4-Dihydroxy-2-naphthoyl-CoA => 1,4-Dihydroxy-2-naphthoate. 1,4-Dihydroxy-2-naphthoyl-CoA + H2O <=> 1,4-Dihydroxy-2-naphthoate + CoA (R07262, EC 3.1.2.28). Catalysed by 1,4-dihydroxy-2-naphthoyl-CoA hydrolase: ydiI (NCTC11214_04653).
8) 1,4-Dihydroxy-2-naphthoate + all-trans-Polyprenyl diphosphate => Demethylmenaquinol. all-trans-Polyprenyl diphosphate + 1,4-Dihydroxy-2-naphthoate <=> Demethylmenaquinol + Diphosphate + CO2 (R10757, EC 2.5.1.74). Catalysed by 1,4-dihydroxy-2-naphthoate polyprenyltransferase: menA (NCTC11214_01533).
9) Demethylmenaquinol => Menaquinol. Demethylmenaquinol + S-Adenosyl-L-methionine <=> Menaquinol + S-Adenosyl-L-homocysteine (R09736, EC 2.1.1.163). Catalysed by demethylmenaquinone methyltransferase / 2-methoxy-6-polyprenyl-1,4-benzoquinol methylase: ubiE (NCTC11214_02045).

Reaction sequence 5:
1) Chorismate <=> 4-Hydroxybenzoate. 4-Hydroxybenzoate + Pyruvate <=> Chorismate (R01302, EC 4.1.3.40). Catalysed by chorismate lyase: ubiC (NCTC11214_02143).
2) 4-Hydroxybenzoate + all-trans-Polyprenyl diphosphate => 4-Hydroxy-3-polyprenylbenzoate. all-trans-Polyprenyl diphosphate + 4-Hydroxybenzoate <=> 4-Hydroxy-3-polyprenylbenzoate + Diphosphate (R05000, EC 2.5.1.39). Catalysed by 4-hydroxybenzoate polyprenyltransferase: ubiA_1 (NCTC11214_02144).
3) 4-Hydroxy-3-polyprenylbenzoate => 2-Polyprenylphenol. 2-Polyprenylphenol + CO2 <=> 4-Hydroxy-3-polyprenylbenzoate (R04985, EC 4.1.1.98). Catalysed by 4-hydroxy-3-polyprenylbenzoate decarboxylase: ubiD (NCTC11214_02054); flavin prenyltransferase: pad1 (NCTC11214_03344).
4) 2-Polyprenylphenol => 2-Polyprenyl-6-hydroxyphenol. 2-Polyprenylphenol + NADPH + H+ + Oxygen <=> 2-Polyprenyl-6-hydroxyphenol + NADP+ + H2O (R08768, EC 1.14.13.240). Catalysed by 2-polyprenylphenol 6-hydroxylase: ubiF_2 (NCTC11214_02705).
5) 2-Polyprenyl-6-hydroxyphenol => 2-Polyprenyl-6-methoxyphenol. 2-Polyprenyl-6-hydroxyphenol + S-Adenosyl-L-methionine <=> 2-Polyprenyl-6-methoxyphenol + S-Adenosyl-L-homocysteine (R08769, EC 2.1.1.222). Catalysed by 2-polyprenyl-6-hydroxyphenyl methylase / 3-demethylubiquinone-9 3-methyltransferase: ubiG (NCTC11214_03417).
6) 2-Polyprenyl-6-methoxyphenol => 2-Methoxy-6-all-trans-polyprenyl-1,4-benzoquinol. 2-Polyprenyl-6-methoxyphenol + Oxygen <=> 2-Methoxy-6-all-trans-polyprenyl-1,4-benzoquinol + H2O (R12658, EC 1.14.13.-). Catalysed by 2-octaprenyl-6-methoxyphenol hydroxylase: ubiH (NCTC11214_02703).
7) 2-Methoxy-6-all-trans-polyprenyl-1,4-benzoquinol => 5-Methoxy-2-methyl-3-(all-trans-polyprenyl)benzene-1,4-diol. S-Adenosyl-L-methionine + 2-Methoxy-6-all-trans-polyprenyl-1,4-benzoquinol <=> S-Adenosyl-L-homocysteine + 5-Methoxy-2-methyl-3-(all-trans-polyprenyl)benzene-1,4-diol (R09737, EC 2.1.1.201). Catalysed by demethylmenaquinone methyltransferase / 2-methoxy-6-polyprenyl-1,4-benzoquinol methylase: ubiE.
8) 5-Methoxy-2-methyl-3-(all-trans-polyprenyl)benzene-1,4-diol => 3-Demethylubiquinol. 5-Methoxy-2-methyl-3-(all-trans-polyprenyl)benzene-1,4-diol + Reduced acceptor + Oxygen <=> 3-Demethylubiquinol + Acceptor + H2O (R12067, EC 1.14.99.60). Catalysed by 3-demethoxyubiquinol 3-hydroxylase: ubiF_4 (NCTC11214_05712).
9) 3-Demethylubiquinol => Ubiquinol. S-Adenosyl-L-methionine + 3-Demethylubiquinol <=> S-Adenosyl-L-homocysteine + Ubiquinol (R12657, EC 2.1.1.64). Catalysed by 2-polyprenyl-6-hydroxyphenyl methylase / 3-demethylubiquinone-9 3-methyltransferase: ubiG.

Reaction sequence 6:
1) L-Glutamyl-tRNA(Glu) => (S)-4-Amino-5-oxopentanoate. Reaction R04109 (hemA), as in step 2 of reaction sequence 1.
2) (S)-4-Amino-5-oxopentanoate => 5-Aminolevulinate. Reaction R02272 (hemL), as in step 3 of reaction sequence 1.
3) 5-Aminolevulinate => Porphobilinogen. Reaction R00036 (hemB), as in step 4 of reaction sequence 1.
4) Porphobilinogen => Hydroxymethylbilane. Reaction R00084 (hemC), as in step 5 of reaction sequence 1.
5) Hydroxymethylbilane => Uroporphyrinogen III. Reaction R03165 (NCTC11214_01936), as in step 6 of reaction sequence 1.
6) Uroporphyrinogen III => Precorrin 2. 2 S-Adenosyl-L-methionine + Uroporphyrinogen III <=> 2 S-Adenosyl-L-homocysteine + Precorrin 2 (R03194, EC 2.1.1.107). Catalysed by uroporphyrin-III C-methyltransferase / precorrin-2 dehydrogenase / sirohydrochlorin ferrochelatase: cysG_1 (NCTC11214_00683), cysG_3 (NCTC11214_01346); uroporphyrin-III C-methyltransferase: cysG_4 (NCTC11214_03898); uroporphyrin-III C-methyltransferase: hemX (NCTC11214_01935).
7) Precorrin 2 => Sirohydrochlorin. Precorrin 2 + NAD+ <=> Sirohydrochlorin + NADH + H+ (R03947, EC 1.3.1.76). Catalysed by uroporphyrin-III C-methyltransferase / precorrin-2 dehydrogenase / sirohydrochlorin ferrochelatase: cysG_1, cysG_3.
8) Sirohydrochlorin => Siroheme. Siroheme + 2 H+ <=> Fe2+ + Sirohydrochlorin (R02864, EC 4.99.1.4). Catalysed by uroporphyrin-III C-methyltransferase / precorrin-2 dehydrogenase / sirohydrochlorin ferrochelatase: cysG_1, cysG_3.

Reaction sequence 7:
1) Chorismate <=> 4-Hydroxybenzoate. Reaction R01302 (ubiC), as in step 1 of reaction sequence 5.
2) 4-Hydroxybenzoate + all-trans-Polyprenyl diphosphate => 4-Hydroxy-3-polyprenylbenzoate. Reaction R05000 (ubiA_1), as in step 2 of reaction sequence 5.
3) 4-Hydroxy-3-polyprenylbenzoate => 2-Polyprenylphenol. Reaction R04985 (ubiD, pad1), as in step 3 of reaction sequence 5.
4) 2-Polyprenylphenol => 2-Polyprenyl-6-hydroxyphenol. 2-Polyprenylphenol + Prephenate + Acceptor <=> 2-Polyprenyl-6-hydroxyphenol + Phenylpyruvate + CO2 + Reduced acceptor (R13439, EC 1.97.1.15). Catalysed by 2-(all-trans-polyprenyl)phenol 6-hydroxylase (prephenate) UbiU: yhbU_1 (NCTC11214_01094); 2-(all-trans-polyprenyl)phenol 6-hydroxylase (prephenate) UbiV: NCTC11214_01095.
5) 2-Polyprenyl-6-hydroxyphenol => 2-Polyprenyl-6-methoxyphenol. Reaction R08769 (ubiG), as in step 5 of reaction sequence 5.
6) 2-Polyprenyl-6-methoxyphenol => 2-Methoxy-6-all-trans-polyprenyl-1,4-benzoquinol. 2-Polyprenyl-6-methoxyphenol + Prephenate + Acceptor <=> 2-Methoxy-6-all-trans-polyprenyl-1,4-benzoquinol + Phenylpyruvate + CO2 + Reduced acceptor (R13440, EC 1.97.1.15). Catalysed by 2-(all-trans-polyprenyl)phenol 6-hydroxylase (prephenate) UbiU: yhbU_1; 2-(all-trans-polyprenyl)phenol 6-hydroxylase (prephenate) UbiV: NCTC11214_01095.
7) 2-Methoxy-6-all-trans-polyprenyl-1,4-benzoquinol => 5-Methoxy-2-methyl-3-(all-trans-polyprenyl)benzene-1,4-diol. Reaction R09737 (ubiE), as in step 7 of reaction sequence 5.
8) 5-Methoxy-2-methyl-3-(all-trans-polyprenyl)benzene-1,4-diol => 3-Demethylubiquinol. 5-Methoxy-2-methyl-3-(all-trans-polyprenyl)benzene-1,4-diol + Prephenate + Acceptor <=> 3-Demethylubiquinol + Phenylpyruvate + CO2 + Reduced acceptor (R13441, EC 1.97.1.15). Catalysed by 2-(all-trans-polyprenyl)phenol 6-hydroxylase (prephenate) UbiU: yhbU_1; 2-(all-trans-polyprenyl)phenol 6-hydroxylase (prephenate) UbiV: NCTC11214_01095.
9) 3-Demethylubiquinol => Ubiquinol. Reaction R12657 (ubiG), as in step 9 of reaction sequence 5.

Reaction sequence 8 (genes listed for only part of it):
1) GTP => Formamidopyrimidine nucleoside triphosphate. GTP + H2O <=> Formamidopyrimidine nucleoside triphosphate (R00428, EC 3.5.4.16). Catalysed by GTP cyclohydrolase IA: folE (NCTC11214_05372); GTP cyclohydrolase IB: folE2 (NCTC11214_04265).
2) Formamidopyrimidine nucleoside triphosphate => 2,5-Diaminopyrimidine nucleoside triphosphate. Formamidopyrimidine nucleoside triphosphate + H2O <=> 2,5-Diaminopyrimidine nucleoside triphosphate + Formate (R05046, EC 3.5.4.16). Catalysed by GTP cyclohydrolase IA: folE; GTP cyclohydrolase IB: folE2.
3) 2,5-Diaminopyrimidine nucleoside triphosphate <=> 2,5-Diamino-6-(5'-triphosphoryl-3',4'-trihydroxy-2'-oxopentyl)-amino-4-oxopyrimidine (R05048, EC 3.5.4.16). Catalysed by GTP cyclohydrolase IA: folE; GTP cyclohydrolase IB: folE2.
4) 2,5-Diamino-6-(5'-triphosphoryl-3',4'-trihydroxy-2'-oxopentyl)-amino-4-oxopyrimidine => 7,8-Dihydroneopterin 3'-triphosphate. 7,8-Dihydroneopterin 3'-triphosphate + H2O <=> 2,5-Diamino-6-(5'-triphosphoryl-3',4'-trihydroxy-2'-oxopentyl)-amino-4-oxopyrimidine (R04639, EC 3.5.4.16). Catalysed by GTP cyclohydrolase IA: folE; GTP cyclohydrolase IB: folE2.
5) 7,8-Dihydroneopterin 3'-triphosphate => Dihydroneopterin phosphate. 7,8-Dihydroneopterin 3'-triphosphate + H2O <=> Dihydroneopterin phosphate + Diphosphate (R04638, EC 3.6.1.67). Catalysed by dihydroneopterin triphosphate diphosphatase: nudB (NCTC11214_04085).
6) Dihydroneopterin phosphate => 7,8-Dihydroneopterin. Reaction R04621. No gene is listed for this step.
7) 7,8-Dihydroneopterin => 6-(Hydroxymethyl)-7,8-dihydropterin. 7,8-Dihydroneopterin <=> Glycolaldehyde + 6-(Hydroxymethyl)-7,8-dihydropterin (R03504, EC 4.1.2.25). Catalysed by 7,8-dihydroneopterin aldolase/epimerase/oxygenase: folB (NCTC11214_02388).
8) 6-(Hydroxymethyl)-7,8-dihydropterin => 6-Hydroxymethyl-7,8-dihydropterin diphosphate. ATP + 6-(Hydroxymethyl)-7,8-dihydropterin <=> AMP + 6-Hydroxymethyl-7,8-dihydropterin diphosphate (R03503, EC 2.7.6.3). Catalysed by 2-amino-4-hydroxy-6-hydroxymethyldihydropteridine diphosphokinase: folK (NCTC11214_02637).
9) From the product of step 7: 6-(Hydroxymethyl)-7,8-dihydropterin => Dihydropteroate. 6-(Hydroxymethyl)-7,8-dihydropterin + 4-Aminobenzoate <=> Dihydropteroate + H2O (R03066, EC 2.5.1.15). Catalysed by dihydropteroate synthase: folP (NCTC11214_01118).
10) From the product of step 8: 6-Hydroxymethyl-7,8-dihydropterin diphosphate => Dihydropteroate. 6-Hydroxymethyl-7,8-dihydropterin diphosphate + 4-Aminobenzoate <=> Diphosphate + Dihydropteroate (R03067, EC 2.5.1.15). Catalysed by dihydropteroate synthase: folP.
11) Dihydropteroate => Dihydrofolate. ATP + Dihydropteroate + L-Glutamate <=> ADP + Orthophosphate + Dihydrofolate (R02237, EC 6.3.2.12, 6.3.2.17). Catalysed by dihydrofolate synthase / folylpolyglutamate synthase: folC (NCTC11214_03339).
12) Dihydrofolate <=> Tetrahydrofolate. Tetrahydrofolate + NAD+ <=> Dihydrofolate + NADH + H+ (R00936, EC 1.5.1.3). Catalysed by dihydrofolate reductase: folA (NCTC11214_00815). Alternatively: Tetrahydrofolate + NADP+ <=> Dihydrofolate + NADPH + H+ (R00939, EC 1.5.1.3). Catalysed by dihydrofolate reductase: folA.

Reaction sequence 9:
1) L-Aspartate => Iminoaspartate. L-Aspartate + Oxygen <=> Iminoaspartate + Hydrogen peroxide (R00481, EC 1.4.3.16). Catalysed by L-aspartate oxidase: nadB (NCTC11214_02985). Alternatively: L-Aspartate + NAD+ <=> Iminoaspartate + NADH + H+ (R07410, EC 1.4.1.21). Catalysed by aspartate dehydrogenase: nadX (NCTC11214_02673). Alternatively: L-Aspartate + NADP+ <=> Iminoaspartate + NADPH + H+ (R07407, EC 1.4.1.21). Catalysed by aspartate dehydrogenase: nadX.
2) Iminoaspartate => Quinolinate. Quinolinate + 2 H2O + Orthophosphate <=> Iminoaspartate + Glycerone phosphate (R04292, EC 2.5.1.72). Catalysed by quinolinate synthase: nadA (NCTC11214_05622).
3) Quinolinate => Nicotinate D-ribonucleotide. Nicotinate D-ribonucleotide + Diphosphate + CO2 <=> Quinolinate + 5-Phospho-alpha-D-ribose 1-diphosphate (R03348, EC 2.4.2.19). Catalysed by nicotinate-nucleotide pyrophosphorylase (carboxylating): nadC (NCTC11214_00745).
4) Nicotinate D-ribonucleotide => Deamino-NAD+. ATP + Nicotinate D-ribonucleotide <=> Diphosphate + Deamino-NAD+ (R03005, EC 2.7.7.18). Catalysed by nicotinate-nucleotide adenylyltransferase: nadD (NCTC11214_05729).
5) Deamino-NAD+ => NAD+. ATP + Deamino-NAD+ + L-Glutamine + H2O <=> AMP + Diphosphate + NAD+ + L-Glutamate (R00257, EC 6.3.5.1). Catalysed by NAD+ synthase (glutamine-hydrolysing): nadE (NCTC11214_03019).

Reaction sequence 10:
1) D-Erythrose 4-phosphate <=> 4-Phospho-D-erythronate. D-Erythrose 4-phosphate + NAD+ + H2O <=> 4-Phospho-D-erythronate + NADH + H+ (R01825, EC 1.2.1.72). Catalysed by D-erythrose 4-phosphate dehydrogenase: epd (NCTC11214_02688).
2) 4-Phospho-D-erythronate <=> 2-Oxo-3-hydroxy-4-phosphobutanoate. 4-Phospho-D-erythronate + NAD+ <=> 2-Oxo-3-hydroxy-4-phosphobutanoate + NADH + H+ (R04210, EC 1.1.1.290). Catalysed by erythronate-4-phosphate dehydrogenase: pdxB_2 (NCTC11214_03334).
3) 2-Oxo-3-hydroxy-4-phosphobutanoate <=> O-Phospho-4-hydroxy-L-threonine. O-Phospho-4-hydroxy-L-threonine + 2-Oxoglutarate <=> 2-Oxo-3-hydroxy-4-phosphobutanoate + L-Glutamate (R05085, EC 2.6.1.52). Catalysed by phosphoserine aminotransferase: serC (NCTC11214_05123).
4) O-Phospho-4-hydroxy-L-threonine => 2-Amino-3-oxo-4-phosphonooxybutyrate. O-Phospho-4-hydroxy-L-threonine + NAD+ <=> 2-Amino-3-oxo-4-phosphonooxybutyrate + NADH + H+ (R05681, EC 1.1.1.262). Catalysed by 4-hydroxythreonine-4-phosphate dehydrogenase: pdxA_1 (NCTC11214_00809), pdxA_2 (NCTC11214_00810).

The pathway described above: Biosynthesis of cofactors - Serratia odorifera
KEGG pathway sof01240
Class: Pathway map
